carveme_model (segrelab/GEM-atcc27126): Arginine and proline metabolism
Organism: an organism or community that the file does not name
9 reactions and 5 genes.
The model file names no subsystems; reactions are grouped by the subsystem or pathway that their identifiers have in BiGG, VMH, KEGG or MetaCyc, so a group may be only a fragment of its pathway.

1. Acetylglutamate kinase, EC 2.7.2.8
   N-Acetyl-L-glutamate + ATP → N-Acetyl-L-glutamyl 5-phosphate + ADP  (cytosol)
   Genes: WP_014948052.1
   Rhea 14629, 14630; KEGG R02649; MetaNetX MNXR95256

2. N-acetyl-g-glutamyl-phosphate reductase, EC 1.2.1.38
   N-Acetyl-L-glutamate 5-semialdehyde + NADP+ + Phosphate ⇌ N-Acetyl-L-glutamyl 5-phosphate + H+ + NADPH  (cytosol)
   Genes: WP_014948053.1
   Rhea 21588, 21589; KEGG R03443; MetaNetX MNXR95530

3. Acetylornithine transaminase, EC 2.6.1.11
   N2-Acetyl-L-ornithine + 2-Oxoglutarate ⇌ N-Acetyl-L-glutamate 5-semialdehyde + L-Glutamate  (cytosol)
   Genes: WP_014948021.1
   Rhea 18049, 18050; KEGG R02283; MetaNetX MNXR95388

4. Arginine decarboxylase, EC 4.1.1.19
   L-Arginine + H+ → Agmatine + CO2  (periplasm)
   Genes: WP_014951242.1
   Rhea 17641, 17642; KEGG R00566; MetaNetX MNXR95940

5. Carbamoyl-phosphate synthase (glutamine-hydrolysing), EC 6.3.5.5
   2 ATP + L-Glutamine + H2O + Bicarbonate → 2 ADP + Carbamoyl phosphate + L-Glutamate + 2 H+ + Phosphate  (cytosol)
   Genes: WP_014948980.1
   Rhea 18633, 18634; KEGG R00575; MetaNetX MNXR96485

6. Argininosuccinate synthase, EC 6.3.4.5
   L-Aspartate + ATP + L-Citrulline → AMP + N(omega)-(L-Arginino)succinate + H+ + Diphosphate  (cytosol)
   Rhea 10932, 10933; KEGG R01954; MetaNetX MNXR138060

7. Argininosuccinate lyase, EC 4.3.2.1
   N(omega)-(L-Arginino)succinate ⇌ L-Arginine + Fumarate  (cytosol)
   Rhea 24020, 24021; KEGG R01086; MetaNetX MNXR138059

8. Arginine decarboxylase, EC 4.1.1.19
   L-Arginine + H+ → Agmatine + CO2  (cytosol)
   Genes: WP_014951242.1
   Rhea 17641, 17642; KEGG R00566; MetaNetX MNXR95940

9. Agmatinase, EC 3.5.3.11
   Agmatine + H2O → Putrescine + Urea  (cytosol)
   Rhea 13929, 13930; KEGG R01157; MetaNetX MNXR95554